AGORA2 Escherichia coli DEC13E: Methionine and cysteine metabolism
Organism: Escherichia coli DEC13E
30 reactions and 42 genes.

reaction | equation | compartment | EC | gene rule | PMID
homoserine O-succinyltransferase | L-homoserine + Succinyl-CoA => Coenzyme A + O-Succinyl-L-homoserine | cytosol | 2.3.1.46 | 868200.3.4454.peg | -
O-succinylhomoserine lyase reversible | L-cysteine + O-Succinyl-L-homoserine <=> L-cystathionine + proton + Succinate | cytosol | 4.2.99.9 | BD77_RS02265 or WP_001297633.1 | -
cystathionine b-lyase | L-cystathionine + Water => L-homocysteine + Ammonium + Pyruvate | cytosol | 4.4.1.8 | 868200.3.3427_18.peg | -
Adenosylhomocysteinase | S-Adenosyl-L-homocysteine + Water <=> Adenosine + L-homocysteine | cytosol | 3.3.1.1 | WP_001007142.1 | -
Cystathionine Beta-Synthase | L-homocysteine + L-serine => L-cystathionine + Water | cytosol | 4.2.1.22 | 868200.3.2757_5.peg or 868200.3.2763_7.peg | -
Methionine Synthase | 5-Methyltetrahydrofolate + L-homocysteine => proton + L-methionine + 5,6,7,8-Tetrahydrofolate | cytosol | 2.1.1.13 | 868200.3.4461.peg | -
Methionine Adenosyltransferase | ATP + Water + L-methionine => S-Adenosyl-L-methionine + hydrogenphosphate + Diphosphate | cytosol | 2.5.1.6 | BD77_RS26770 or BD77_RS07355 | -
Methyltransferase | 5 Methyltetrahydropteroyltri L glutamate + S-Adenosyl-L-homocysteine + proton <=> S-Adenosyl-L-methionine + Tetrahydropteroyltri L glutamate | cytosol | 2.1.1.- | BD77_RS02865 or WP_000153962.1 | -
S-adenosyl-L-methionine:(S)-coclaurine-N-methyltransferase | S-Adenosyl-L-methionine + (S)-Coclaurine <=> S-Adenosyl-L-homocysteine + proton + (S)-N-Methylcoclaurine | cytosol | - | WP_001286559.1 or BD77_RS14500 | -
S-adenosylhomocysteine nucleosidase reversible | S-Adenosyl-L-homocysteine + Water <=> Adenine + S-Ribosyl-L-homocysteine | cytosol | 3.2.2.9 | BD77_RS21640 and BD77_RS21640 | -
S-ribosylhomocysteine cleavage enzyme | S-Ribosyl-L-homocysteine => 4,5-dihydroxy-2,3-pentanedione + L-homocysteine | cytosol | 4.4.1.21 | WP_001130207.1 or BD77_RS08590 | -
5 methyltetrahydropteroyltriglutamate homocysteine S methyltransferase | 5 Methyltetrahydropteroyltri L glutamate + L-homocysteine => L-methionine + Tetrahydropteroyltri L glutamate | cytosol | 2.1.1.14 | 868200.3.4265_18.peg | -
methionine g lyase | Water + L-methionine => 2-Oxobutanoate + Methanethiol + Ammonium | cytosol | 4.4.1.11 | BD77_RS12385 | -
O-succinylhomoserine lyase (elimination), reversible | Water + O-Succinyl-L-homoserine <=> 2-Oxobutanoate + proton + Ammonium + Succinate | cytosol | 4.2.99.9 | BD77_RS02265 or WP_001297633.1 | -
L-methionine methanethiol-lyase | L-methionine <=> 2-Aminobut-2-enoate + Methanethiol | cytosol | - | BD77_RS12385 | -
L-methionine-S-oxide reductase, reversible | L-Methionine Sulfoxide + Reduced thioredoxin <=> Water + L-methionine + Oxidized thioredoxin | cytosol | 1.8.4.13, 1.8.4.14 | BD77_RS00805 | -
cysteine synthase (Thiosulfate) | O-Acetyl-L-serine + Reduced thioredoxin + thiosulfate(2-) <=> Acetate + L-cysteine + proton + Sulfite + Oxidized thioredoxin | cytosol | 2.5.1.47 | BD77_RS09845 | -
Cysteine Desulfhydrase | L-cysteine + Water => Hydrogen sulfide + Ammonium + Pyruvate | cytosol | 4.4.1.1 | WP_000763933.1 or BD77_RS06770 | -
cysteine synthase | O-Acetyl-L-serine + Hydrogen sulfide => Acetate + L-cysteine + proton | cytosol | 2.5.1.47 | 868200.3.2757_5.peg or 868200.3.2763_7.peg | -
Cysteine Transaminase | 2-Oxoglutarate + L-cysteine <=> L-glutamate + 3-mercaptopyruvate | cytosol | 2.6.1.1, 2.6.1.3 | WP_000612044.1 | -
2-keto-4-methylthiobutyrate transamination | 2-keto-4-methylthiobutyrate + L-glutamate => 2-Oxoglutarate + L-methionine | cytosol | 2.6.1.5, 2.6.1.57 | BD77_RS19690 | -
3-Mercaptopyruvate:Cyanide Sulfurtransferase | 3-mercaptopyruvate + Sulfite => Pyruvate + thiosulfate(2-) | cytosol | 2.8.1.2 | BD77_RS18545 or WP_000951213.1 | -
3-sulfolactate bisulfite-lyase | 3-Sulfolactate <=> proton + Pyruvate + Sulfite | cytosol | - | WP_001237796.1 or BD77_RS14005 | -
3-Mercaptolactate:NAD+ Oxidoreductase | 3-Mercaptolactate + Nicotinamide adenine dinucleotide <=> proton + 3-mercaptopyruvate + Nicotinamide adenine dinucleotide - reduced | cytosol | 1.1.1.27 | BD77_RS03970 | -
3-Mercaptopyruvate Sulfurtransferase | hydrogen cyanide + 3-mercaptopyruvate => proton + Pyruvate + thiocyanate | cytosol | 2.8.1.2 | WP_000951213.1 or BD77_RS18545 | -
O-Acetyl-L-homoserine succinate-lyase (adding cysteine) | O-Acetyl-L-homoserine + L-cysteine => Acetate + L-cystathionine + proton | cytosol | 2.5.1.48 | 868200.3.4387.peg | -
S-adenosyl-L-methionine:S-adenosyl-L-methionine 3-amino-3-carboxypropyltransferase | 3 S-Adenosyl-L-methionine <=> 3 5-Methylthioadenosine + 4 proton + Nicotianamine | cytosol | - | BD77_RS09845 | -
RE3009C | Phosphoadenosine phosphosulfate + Reduced thioredoxin => 2 proton + adenosine 3,5-bismonophosphate(4-) + Sulfite + Oxidized thioredoxin | cytosol | - | (unknown gene and BD77_RS08180) or (WP_000213028.1 or WP_000526492.1 or WP_000534648.1) | -
Serine acetyltransferase (EC 2.3.1.30) | Acetyl-CoA + L-serine => O-Acetyl-L-serine + Coenzyme A | cytosol | 2.3.1.30 | 868200.3.349_4.peg or 868200.3.4044_1.peg | -
L-Serine Ammonia-Lyase Ec:4.3.1.17 | L-serine => Ammonium + Pyruvate | cytosol | 4.3.1.17 | WP_000624298.1 or WP_000622115.1 or ((BD77_RS06285 or BD77_RS13210 or BD77_RS08055) and (BD77_RS13210 or BD77_RS08055 or BD77_RS06285)) | -